Cardiolipin Biosynthesis CL(18:1(9Z)/18:4(6Z,9Z,12Z,15Z)/22:5(4Z,7Z,10Z,13Z,16Z)/22:6(4Z,7Z,10Z,13Z,16Z,19Z)) (SMP0215112)

Organism: Homo sapiens
Category: Metabolite Pathway / Metabolic

Description:
Cardiolipin (CL) is an important component of the inner mitochondrial membrane where it constitutes about 20% of the total lipid composition. It is essential for the optimal function of numerous enzymes that are involved in mitochondrial energy metabolism (Wikipedia). Cardiolipin biosynthesis occurs mainly in the mitochondria, but there also exists an alternative synthesis route for CDP-diacylglycerol that takes place in the endoplasmic reticulum. This second route may supplement this pathway. All membrane-localized enzymes are coloured dark green in the image. First, dihydroxyacetone phosphate (or glycerone phosphate) from glycolysis is used by the cytosolic enzyme glycerol-3-phosphate dehydrogenase [NAD(+)] to synthesize sn-glycerol 3-phosphate. Second, the mitochondrial outer membrane enzyme glycerol-3-phosphate acyltransferase esterifies an acyl-group to the sn-1 position of sn-glycerol 3-phosphate to form 1-acyl-sn-glycerol 3-phosphate (lysophosphatidic acid or LPA). Third, the enzyme 1-acyl-sn-glycerol-3-phosphate acyltransferase converts LPA into phosphatidic acid (PA or 1,2-diacyl-sn-glycerol 3-phosphate) by esterifying an acyl-group to the sn-2 position of the glycerol backbone. PA is then transferred to the inner mitochondrial membrane to continue cardiolipin synthesis. Fourth, magnesium-dependent phosphatidate cytidylyltransferase catalyzes the conversion of PA into CDP-diacylglycerol. Fifth, CDP-diacylglycerol--glycerol-3-phosphate 3-phosphatidyltransferase synthesizes phosphatidylglycerophosphate (PGP). Sixth, phosphatidylglycerophosphatase and protein-tyrosine phosphatase dephosphorylates PGP to form phosphatidylglycerol (PG). Last, cardiolipin synthase catalyzes the synthesis of cardiolipin by transferring a phosphatidyl group from a second CDP-diacylglycerol to PG. It requires a divalent metal cation cofactor.

Reactions among these elements:
1. Dihydroxyacetone phosphate + NADH => Glycerol 3-phosphate + NAD; enzyme: Glycerol-3-phosphate dehydrogenase [NAD(+)], cytoplasmic (GPD1)
2. Oleoyl-CoA + Glycerol 3-phosphate => Coenzyme A + LysoPA(18:1(9Z)/0:0); enzyme: Glycerol-3-phosphate acyltransferase (GPAM), glycerol-3-phosphate acyltransferase
3. LysoPA(18:1(9Z)/0:0) + Stearidonoyl-CoA => Coenzyme A + PA(18:1(9Z)/18:4(6Z,9Z,12Z,15Z)); enzyme: 1-Acyl-sn-glycerol-3-phosphate acyltransferase epsilon

Proteins:
Glycerol-3-phosphate dehydrogenase [NAD(+)], cytoplasmic (GPD1, P21695); 1-Acyl-sn-glycerol-3-phosphate acyltransferase epsilon (AGPAT5, Q9NUQ2); Phosphatidate cytidylyltransferase 2 (CDS2, O95674); CDP-diacylglycerol--glycerol-3-phosphate 3-phosphatidyltransferase, mitochondrial (PGS1, Q32NB8); Phosphatidylglycerophosphatase and protein-tyrosine phosphatase 1 (PTPMT1, Q8WUK0); Cardiolipin synthase (CRLS1, Q9UJA2); Glycerol-3-phosphate acyltransferase

Genes in the diagram:
GPAM

Metabolites:
CDP-DG(22:5(4Z,7Z,10Z,13Z,16Z)/22:6(4Z,7Z,10Z,13Z,16Z,19Z)); Coenzyme A; Cytidine monophosphate; Cytidine triphosphate; Dihydroxyacetone phosphate; Glycerol 3-phosphate; Hydrogen Ion; LysoPA(18:1(9Z)/0:0); NAD; NADH; Oleoyl-CoA; PA(18:1(9Z)/18:4(6Z,9Z,12Z,15Z)); PG(16:0/16:0); Phosphate; Pyrophosphate; Stearidonoyl-CoA; Water

References:
PMID 16678169, PMID 21173190, PMID 22409430, PMID 18238778, PMID 24549054, PMID 7772607, PMID 14702039, PMID 17974005